# Nucleotide metabolism - Colwellia sp. Arc7-635
KEGG pathway cov01232
Organism: Colwellia sp. Arc7-635 (Prokaryotes > Bacteria > other Gammaproteobacteria > Colwellia)
Derived from the reference map by orthology, which does not show that the pathway is active here.
Class: Pathway map

## Deoxyribonucleotide biosynthesis, ADP/GDP/CDP/UDP => dATP/dGTP/dCTP/dUTP (module M00053, complete in this genome)
1) ADP => dADP. dADP + Thioredoxin disulfide + H2O <=> Thioredoxin + ADP (R02017, EC 1.17.4.1). Catalysed by ribonucleoside-diphosphate reductase alpha chain: EKO29_10965, EKO29_17210; ribonucleoside-diphosphate reductase beta chain: EKO29_10970.
2) dADP <=> dATP. ATP + dADP <=> ADP + dATP (R01137, EC 2.7.4.6). Catalysed by nucleoside-diphosphate kinase: EKO29_04165.
3) New starting compound: GDP => dGDP. dGDP + Thioredoxin disulfide + H2O <=> GDP + Thioredoxin (R02019, EC 1.17.4.1). Catalysed by ribonucleoside-diphosphate reductase alpha chain: EKO29_10965, EKO29_17210; ribonucleoside-diphosphate reductase beta chain: EKO29_10970.
4) dGDP <=> dGTP. ATP + dGDP <=> ADP + dGTP (R01857, EC 2.7.4.6). Catalysed by nucleoside-diphosphate kinase: EKO29_04165.
5) New starting compound: CDP => dCDP. dCDP + Thioredoxin disulfide + H2O <=> Thioredoxin + CDP (R02024, EC 1.17.4.1). Catalysed by ribonucleoside-diphosphate reductase alpha chain: EKO29_10965, EKO29_17210; ribonucleoside-diphosphate reductase beta chain: EKO29_10970.
6) dCDP <=> dCTP. ATP + dCDP <=> ADP + dCTP (R02326, EC 2.7.4.6). Catalysed by nucleoside-diphosphate kinase: EKO29_04165.
7) New starting compound: UDP <=> dUDP. dUDP + Thioredoxin disulfide + H2O <=> Thioredoxin + UDP (R02018, EC 1.17.4.1). Catalysed by ribonucleoside-diphosphate reductase alpha chain: EKO29_10965, EKO29_17210; ribonucleoside-diphosphate reductase beta chain: EKO29_10970.
8) dUDP <=> dUTP. ATP + dUDP <=> ADP + dUTP (R02331, EC 2.7.4.6). Catalysed by nucleoside-diphosphate kinase: EKO29_04165.

## Guanine ribonucleotide biosynthesis, IMP => GDP,GTP (module M00050, complete in this genome)
1) IMP => Xanthosine 5'-phosphate. IMP + NAD+ + H2O <=> Xanthosine 5'-phosphate + NADH + H+ (R01130, EC 1.1.1.205). Catalysed by IMP dehydrogenase: guaB (EKO29_04220).
2) Xanthosine 5'-phosphate => GMP. ATP + Xanthosine 5'-phosphate + Ammonia <=> AMP + Diphosphate + GMP (R01230, EC 6.3.5.2). Catalysed by GMP synthase (glutamine-hydrolysing): EKO29_04225. Alternatively: ATP + Xanthosine 5'-phosphate + L-Glutamine + H2O <=> AMP + Diphosphate + GMP + L-Glutamate (R01231, EC 6.3.5.2). Catalysed by GMP synthase (glutamine-hydrolysing): EKO29_04225.
3) GMP <=> GDP. ATP + GMP <=> ADP + GDP (R00332, EC 2.7.4.8). Catalysed by guanylate kinase: EKO29_19585.
4) GDP <=> GTP. ATP + GDP <=> ADP + GTP (R00330, EC 2.7.4.6). Catalysed by nucleoside-diphosphate kinase: EKO29_04165.

## Adenine ribonucleotide degradation, AMP => Urate (module M00958, complete in this genome)
1) AMP => IMP. Reaction R00181. No gene is listed for this step.
2) IMP => Inosine. IMP + H2O <=> Inosine + Orthophosphate (R01126, EC 3.1.3.5, 3.1.3.-). Catalysed by 5'/3'-nucleotidase: surE (EKO29_14830); GMP/IMP 5'-nucleotidase: EKO29_02705.
3) From the substrate of step 1: AMP => Adenosine. AMP + H2O <=> Adenosine + Orthophosphate (R00183, EC 3.1.3.5). Catalysed by 5'/3'-nucleotidase: surE.
4) Adenosine => Inosine. Adenosine + H2O <=> Inosine + Ammonia (R01560, EC 3.5.4.4). Catalysed by adenosine deaminase: EKO29_10890; purine-nucleoside/S-methyl-5'-thioadenosine phosphorylase / adenosine deaminase: pgeF (EKO29_13860).
5) Inosine <=> Hypoxanthine. Inosine + Orthophosphate <=> Hypoxanthine + alpha-D-Ribose 1-phosphate (R01863, EC 2.4.2.1). Catalysed by purine-nucleoside phosphorylase: deoD (EKO29_10900); purine-nucleoside/S-methyl-5'-thioadenosine phosphorylase / adenosine deaminase: pgeF; purine/pyrimidine-nucleoside phosphorylase: EKO29_19705.
6) Hypoxanthine => Xanthine. Hypoxanthine + NAD+ + H2O <=> Xanthine + NADH + H+ (R01768, EC 1.17.1.4). Catalysed by xanthine dehydrogenase small subunit: xdhA (EKO29_11070); xanthine dehydrogenase large subunit: xdhB (EKO29_11065).
7) Xanthine => Urate. Xanthine + NAD+ + H2O <=> Urate + NADH + H+ (R02103, EC 1.17.1.4). Catalysed by xanthine dehydrogenase small subunit: xdhA; xanthine dehydrogenase large subunit: xdhB.

## Adenine ribonucleotide biosynthesis, IMP => ADP,ATP (module M00049, complete in this genome)
1) IMP => N6-(1,2-Dicarboxyethyl)-AMP. GTP + IMP + L-Aspartate <=> GDP + Orthophosphate + N6-(1,2-Dicarboxyethyl)-AMP (R01135, EC 6.3.4.4). Catalysed by adenylosuccinate synthase: EKO29_01895.
2) N6-(1,2-Dicarboxyethyl)-AMP => AMP. N6-(1,2-Dicarboxyethyl)-AMP <=> Fumarate + AMP (R01083, EC 4.3.2.2). Catalysed by adenylosuccinate lyase: EKO29_11440.
3) AMP <=> ADP. ATP + AMP <=> 2 ADP (R00127, EC 2.7.4.3). Catalysed by adenylate kinase: EKO29_08405.
4) ADP <=> ATP. ATP + NDP <=> ADP + Nucleoside triphosphate (R00331, EC 2.7.4.6). Catalysed by nucleoside-diphosphate kinase: EKO29_04165.

## Guanine ribonucleotide degradation, GMP => Urate (module M00959, complete in this genome)
1) GMP => Guanosine. GMP + H2O <=> Guanosine + Orthophosphate (R01227, EC 3.1.3.5, 3.1.3.-). Catalysed by 5'/3'-nucleotidase: surE; GMP/IMP 5'-nucleotidase: EKO29_02705.
2) Guanosine <=> Guanine. Guanosine + Orthophosphate <=> Guanine + alpha-D-Ribose 1-phosphate (R02147, EC 2.4.2.1). Catalysed by purine-nucleoside phosphorylase: deoD; purine-nucleoside/S-methyl-5'-thioadenosine phosphorylase / adenosine deaminase: pgeF; purine/pyrimidine-nucleoside phosphorylase: EKO29_19705.
3) Guanine => Xanthine. Guanine + H2O <=> Xanthine + Ammonia (R01676, EC 3.5.4.3). Catalysed by guanine deaminase: guaD (EKO29_11035).
4) Xanthine => Urate. Reaction R02103 (xdhA, xdhB), as in step 7 of module M00958.

## Pyrimidine deoxyribonucleotide biosynthesis, UDP => dTTP (module M00938, partly present)
1) UDP <=> dUDP. Reaction R02018 (EKO29_10965, EKO29_17210, EKO29_10970), as in step 7 of module M00053.
2) dUDP <=> dUTP. Reaction R02331 (EKO29_04165), as in step 8 of module M00053.
3) dUTP => dUMP. Reaction R02100. No gene is listed for this step.
4) dUMP => dTMP. dUMP + 5,10-Methylenetetrahydrofolate <=> Dihydrofolate + dTMP (R02101, EC 2.1.1.45). Catalysed by thymidylate synthase: EKO29_15550.
5) dTMP => dTDP. Reaction R02094. No gene is listed for this step.
6) dTDP <=> dTTP. ATP + dTDP <=> ADP + dTTP (R02093, EC 2.7.4.6). Catalysed by nucleoside-diphosphate kinase: EKO29_04165.

## Pyrimidine ribonucleotide biosynthesis, UMP => UDP/UTP,CDP/CTP (module M00052, partly present)
1) UMP <=> UDP. ATP + UMP <=> ADP + UDP (R00158, EC 2.7.4.22). Catalysed by uridylate kinase: EKO29_08680.
2) UDP <=> UTP. ATP + UDP <=> ADP + UTP (R00156, EC 2.7.4.6). Catalysed by nucleoside-diphosphate kinase: EKO29_04165.
3) UTP => CTP. Reaction R00571 or R00573. No gene is listed for this step.
4) CTP <=> CDP. ATP + CDP <=> ADP + CTP (R00570, EC 2.7.4.6). Catalysed by nucleoside-diphosphate kinase: EKO29_04165.

## Further reactions
* AMP => Adenine. AMP + H2O <=> Adenine + D-Ribose 5-phosphate (R00182, EC 3.2.2.4). Catalysed by pyrimidine/purine-5'-nucleotide nucleosidase: EKO29_08565.
* Adenine <=> AMP. AMP + Diphosphate <=> Adenine + 5-Phospho-alpha-D-ribose 1-diphosphate (R00190, EC 2.4.2.7). Catalysed by adenine phosphoribosyltransferase: EKO29_04995.
* dGTP => Deoxyguanosine. dGTP + H2O <=> Deoxyguanosine + Triphosphate (R01856, EC 3.1.5.1). Catalysed by dGTPase: EKO29_05690.
* dGMP => Deoxyguanosine. dGMP + H2O <=> Deoxyguanosine + Orthophosphate (R01968, EC 3.1.3.5, 3.1.3.89). Catalysed by 5'/3'-nucleotidase: surE; 5'-deoxynucleotidase: EKO29_09140.
* Deoxyguanosine <=> Guanine. Deoxyguanosine + Orthophosphate <=> Guanine + 2-Deoxy-D-ribose 1-phosphate (R01969, EC 2.4.2.1). Catalysed by purine-nucleoside phosphorylase: deoD.
* dGMP <=> dGDP. ATP + dGMP <=> ADP + dGDP (R02090, EC 2.7.4.8). Catalysed by guanylate kinase: EKO29_19585.
* CMP => Cytosine. CMP + H2O <=> Cytosine + D-Ribose 5-phosphate (R00510, EC 3.2.2.10). Catalysed by pyrimidine/purine-5'-nucleotide nucleosidase: EKO29_08565.
* Uracil => UMP. UMP + Diphosphate <=> Uracil + 5-Phospho-alpha-D-ribose 1-diphosphate (R00966, EC 2.4.2.9). Catalysed by uracil phosphoribosyltransferase: EKO29_14860.
* UMP => Uridine. UMP + H2O <=> Uridine + Orthophosphate (R00963, EC 3.1.3.5). Catalysed by 5'/3'-nucleotidase: surE.
* Uridine => UMP. ATP + Uridine <=> ADP + UMP (R00964, EC 2.7.1.48). Catalysed by uridine kinase: EKO29_11495.
* UMP => Uracil. UMP + H2O <=> Uracil + D-Ribose 5-phosphate (R12955, EC 3.2.2.10). Catalysed by pyrimidine/purine-5'-nucleotide nucleosidase: EKO29_08565.
* Uridine => UMP. GTP + Uridine <=> GDP + UMP (R00968, EC 2.7.1.48). Catalysed by uridine kinase: EKO29_11495.
* Uridine <=> Uracil. Uridine + Orthophosphate <=> Uracil + alpha-D-Ribose 1-phosphate (R01876, EC 2.4.2.2). Catalysed by purine/pyrimidine-nucleoside phosphorylase: EKO29_19705.
* CMP => Cytidine. CMP + H2O <=> Cytidine + Orthophosphate (R00511, EC 3.1.3.5). Catalysed by 5'/3'-nucleotidase: surE.
* Cytidine => CMP. ATP + Cytidine <=> ADP + CMP (R00513, EC 2.7.1.48). Catalysed by uridine kinase: EKO29_11495.
* CMP <=> CDP. ATP + CMP <=> ADP + CDP (R00512, EC 2.7.4.25). Catalysed by CMP/dCMP kinase: EKO29_10935.
* Cytidine => CMP. GTP + Cytidine <=> GDP + CMP (R00517, EC 2.7.1.48). Catalysed by uridine kinase: EKO29_11495.
* Cytidine => Uridine. Cytidine + H2O <=> Uridine + Ammonia (R01878, EC 3.5.4.5). Catalysed by cytidine deaminase: EKO29_11520.
* Cytidine <=> Cytosine. Cytidine + Orthophosphate <=> Cytosine + alpha-D-Ribose 1-phosphate (R02296, EC 2.4.2.2). Catalysed by purine/pyrimidine-nucleoside phosphorylase: EKO29_19705.
* dUMP => Deoxyuridine. dUMP + H2O <=> Deoxyuridine + Orthophosphate (R02102, EC 3.1.3.5, 3.1.3.89). Catalysed by 5'/3'-nucleotidase: surE; 5'-deoxynucleotidase: EKO29_09140.
* Deoxyuridine => dUMP. ATP + Deoxyuridine <=> ADP + dUMP (R02099, EC 2.7.1.21). Catalysed by thymidine kinase: EKO29_11510.
* dCMP => Deoxycytidine. dCMP + H2O <=> Deoxycytidine + Orthophosphate (R01664, EC 3.1.3.5, 3.1.3.89). Catalysed by 5'/3'-nucleotidase: surE; 5'-deoxynucleotidase: EKO29_09140.
* dCMP <=> dCDP. ATP + dCMP <=> ADP + dCDP (R01665, EC 2.7.4.25). Catalysed by CMP/dCMP kinase: EKO29_10935.
* Deoxycytidine => Deoxyuridine. Deoxycytidine + H2O <=> Deoxyuridine + Ammonia (R02485, EC 3.5.4.5). Catalysed by cytidine deaminase: EKO29_11520.
* dCTP => dUTP. dCTP + H2O <=> dUTP + Ammonia (R02325, EC 3.5.4.13). Catalysed by dCTP deaminase: EKO29_07775.
* dTMP => Thymidine. dTMP + H2O <=> Thymidine + Orthophosphate (R01569, EC 3.1.3.5, 3.1.3.89). Catalysed by 5'/3'-nucleotidase: surE; 5'-deoxynucleotidase: EKO29_09140.
* Thymidine => dTMP. ATP + Thymidine <=> ADP + dTMP (R01567, EC 2.7.1.21). Catalysed by thymidine kinase: EKO29_11510.
* dTMP => Thymine. dTMP + H2O <=> Thymine + 2-Deoxy-D-ribose 1-phosphate (R12956, EC 3.2.2.10). Catalysed by pyrimidine/purine-5'-nucleotide nucleosidase: EKO29_08565.
* Thymidine <=> Thymine. Thymidine + Orthophosphate <=> Thymine + 2-Deoxy-D-ribose 1-phosphate (R01570, EC 2.4.2.2, 2.4.2.4). Catalysed by thymidine phosphorylase: deoA (EKO29_11515); purine/pyrimidine-nucleoside phosphorylase: EKO29_19705.
* dTTP => dTMP. dTTP + H2O <=> dTMP + Diphosphate (R11323, EC 3.6.1.9, 3.6.1.-). Catalysed by nucleoside triphosphate diphosphatase: EKO29_04365; nucleoside triphosphate pyrophosphatase: EKO29_18215.
* Inosine <=> IMP. ATP + Inosine <=> ADP + IMP (R01131, EC 2.7.1.73). Catalysed by inosine kinase: EKO29_09080.
* Adenosine <=> Adenine. Adenosine + Orthophosphate <=> Adenine + alpha-D-Ribose 1-phosphate (R01561, EC 2.4.2.1). Catalysed by purine-nucleoside phosphorylase: deoD; purine-nucleoside/S-methyl-5'-thioadenosine phosphorylase / adenosine deaminase: pgeF; purine/pyrimidine-nucleoside phosphorylase: EKO29_19705.
* Xanthosine 5'-phosphate => Xanthosine. Xanthosine 5'-phosphate + H2O <=> Xanthosine + Orthophosphate (R02719, EC 3.1.3.5). Catalysed by 5'/3'-nucleotidase: surE.
* Xanthosine <=> Xanthine. Xanthosine + Orthophosphate <=> Xanthine + alpha-D-Ribose 1-phosphate (R02297, EC 2.4.2.1). Catalysed by purine-nucleoside phosphorylase: deoD; purine/pyrimidine-nucleoside phosphorylase: EKO29_19705.
* ATP => AMP. ATP + H2O <=> AMP + Diphosphate (R00087, EC 3.6.1.9). Catalysed by nucleoside triphosphate diphosphatase: EKO29_04365.
* GTP => GMP. GTP + H2O <=> GMP + Diphosphate (R00426, EC 3.6.1.9). Catalysed by nucleoside triphosphate diphosphatase: EKO29_04365.
* UTP => UMP. UTP + H2O <=> UMP + Diphosphate (R00662, EC 3.6.1.9, 3.6.1.-). Catalysed by nucleoside triphosphate diphosphatase: EKO29_04365; nucleoside triphosphate pyrophosphatase: EKO29_18215; UTP pyrophosphatase: EKO29_05870.
* CTP => CMP. CTP + H2O <=> CMP + Diphosphate (R00515, EC 3.6.1.9, 3.6.1.-). Catalysed by nucleoside triphosphate diphosphatase: EKO29_04365; nucleoside triphosphate pyrophosphatase: EKO29_18215.
* Guanosine <=> GMP. ATP + Guanosine <=> ADP + GMP (R01228, EC 2.7.1.73). Catalysed by inosine kinase: EKO29_09080.
* XTP => Xanthosine 5'-phosphate. XTP + H2O <=> Xanthosine 5'-phosphate + Diphosphate (R02720, EC 3.6.1.66). Catalysed by XTP/dITP diphosphohydrolase: EKO29_13610.
* dIDP <=> dITP. ATP + dIDP <=> ADP + dITP (R03530, EC 2.7.4.6). Catalysed by nucleoside-diphosphate kinase: EKO29_04165.
* dITP => 2'-Deoxyinosine 5'-phosphate. dITP + H2O <=> 2'-Deoxyinosine 5'-phosphate + Diphosphate (R03531, EC 3.6.1.66). Catalysed by XTP/dITP diphosphohydrolase: EKO29_13610.
* 2'-Deoxyinosine 5'-phosphate => Deoxyinosine. 2'-Deoxyinosine 5'-phosphate + H2O <=> Deoxyinosine + Orthophosphate (R12958, EC 3.1.3.5, 3.1.3.89). Catalysed by 5'/3'-nucleotidase: surE; 5'-deoxynucleotidase: EKO29_09140.
* Deoxyinosine <=> Hypoxanthine. Deoxyinosine + Orthophosphate <=> Hypoxanthine + 2-Deoxy-D-ribose 1-phosphate (R02748, EC 2.4.2.1). Catalysed by purine-nucleoside phosphorylase: deoD.
* IDP <=> ITP. ATP + IDP <=> ADP + ITP (R00722, EC 2.7.4.6). Catalysed by nucleoside-diphosphate kinase: EKO29_04165.
* dAMP <=> dADP. ATP + dAMP <=> ADP + dADP (R01547, EC 2.7.4.3). Catalysed by adenylate kinase: EKO29_08405.
* dAMP => Deoxyadenosine. dAMP + H2O <=> Deoxyadenosine + Orthophosphate (R02088, EC 3.1.3.5, 3.1.3.89). Catalysed by 5'/3'-nucleotidase: surE; 5'-deoxynucleotidase: EKO29_09140.
* Deoxyadenosine => Deoxyinosine. Deoxyadenosine + H2O <=> Deoxyinosine + Ammonia (R02556, EC 3.5.4.4). Catalysed by adenosine deaminase: EKO29_10890.
* Deoxyadenosine <=> Adenine. Deoxyadenosine + Orthophosphate <=> Adenine + 2-Deoxy-D-ribose 1-phosphate (R02557, EC 2.4.2.1). Catalysed by purine-nucleoside phosphorylase: deoD.

## Modules complete in this genome
* Adenine ribonucleotide biosynthesis, IMP => ADP,ATP (M00049)
* Guanine ribonucleotide biosynthesis, IMP => GDP,GTP (M00050)
* Deoxyribonucleotide biosynthesis, ADP/GDP/CDP/UDP => dATP/dGTP/dCTP/dUTP (M00053)
* Guanine ribonucleotide degradation, GMP => Urate (M00959)
* Adenine ribonucleotide degradation, AMP => Urate (M00958)
